Model Exported from COBRA Toolbox (emilpaulitz/PCM): MetaCyc:chorismate biosynthesis from 3-dehydroquinate
Organism: Arabidopsis thaliana
5 reactions and 3 genes.

- 3-Dehydroquinate <=> H2O, water + 3-Dehydroshikimate in the chloroplast. 3-dehydroquinate hydro-lyase (EC 4.2.1.10), no gene assigned.
- Nicotinamide adenine dinucleotide phosphate - reduced + H+, proton + 3-Dehydroshikimate => Nicotinamide adenine dinucleotide phosphate + Shikimate in the chloroplast. shikimate:NADP+ 3-oxidoreductase (EC 1.1.1.25, 1.1.1.282), no gene assigned.
- Adenosine 5-triphosphate + Shikimate => Adenosine 5-diphosphate + H+, proton + Shikimate 3-phosphate in the chloroplast. SA kinase (EC 2.7.1.71), no gene assigned.
- Phosphoenolpyruvate + Shikimate 3-phosphate <=> Orthophosphate + 5-Enolpyruvyl-shikimate-3-phosphate in the chloroplast. phosphoenolpyruvate:3-phosphoshikimate 5-O-(1-carboxyvinyl)-transferase (EC 2.5.1.19), encoded by IHE45_11G004100 or lcl_JAFBII010000011.1_prot_KAH7668322.1_71.
- 5-Enolpyruvyl-shikimate-3-phosphate => Orthophosphate + Chorismate in the chloroplast. 5-O-(1-Carboxyvinyl)-3-phosphoshikimate phosphate-lyase (chorismate-forming) (EC 4.2.3.5), encoded by IHE45_14G001200.

Genes: IHE45_14G001200, IHE45_11G004100, lcl_JAFBII010000011.1_prot_KAH7668322.1_71